# Amino sugar and nucleotide sugar metabolism - Streptococcus pneumoniae ST556 (serotype 19F)
KEGG pathway snd00520
Organism: Streptococcus pneumoniae ST556 (serotype 19F) (Prokaryotes > Bacteria > Bacilli > Streptococcus)
Projected from a reference pathway through KEGG orthologs, so not all of it need apply to this organism.
Class: Metabolism > Glycan biosynthesis and metabolism

[UDP-MurNAc biosynthesis, Fru-6P => UDP-MurNAc (module M00995, complete in this genome)]
1) D-Fructose 6-phosphate => D-Glucosamine 6-phosphate. L-Glutamine + D-Fructose 6-phosphate <=> L-Glutamate + D-Glucosamine 6-phosphate (R00768, EC 2.6.1.16). Catalysed by glutamine---fructose-6-phosphate transaminase (isomerizing): MYY_0347.
2) D-Glucosamine 6-phosphate <=> alpha-D-Glucosamine 1-phosphate. alpha-D-Glucosamine 1-phosphate <=> D-Glucosamine 6-phosphate (R02060, EC 5.4.2.10). Catalysed by phosphoglucosamine mutase: glmM (MYY_1493).
3) alpha-D-Glucosamine 1-phosphate => N-Acetyl-alpha-D-glucosamine 1-phosphate. Acetyl-CoA + alpha-D-Glucosamine 1-phosphate <=> CoA + N-Acetyl-alpha-D-glucosamine 1-phosphate (R05332, EC 2.3.1.157). Catalysed by bifunctional UDP-N-acetylglucosamine pyrophosphorylase / glucosamine-1-phosphate N-acetyltransferase: glmU (MYY_1217).
4) N-Acetyl-alpha-D-glucosamine 1-phosphate => UDP-N-acetyl-alpha-D-glucosamine. UTP + N-Acetyl-alpha-D-glucosamine 1-phosphate <=> Diphosphate + UDP-N-acetyl-alpha-D-glucosamine (R00416, EC 2.7.7.23). Catalysed by bifunctional UDP-N-acetylglucosamine pyrophosphorylase / glucosamine-1-phosphate N-acetyltransferase: glmU.
5) UDP-N-acetyl-alpha-D-glucosamine => UDP-N-acetyl-3-(1-carboxyvinyl)-D-glucosamine. Phosphoenolpyruvate + UDP-N-acetyl-alpha-D-glucosamine <=> UDP-N-acetyl-3-(1-carboxyvinyl)-D-glucosamine + Orthophosphate (R00660, EC 2.5.1.7). Catalysed by UDP-N-acetylglucosamine 1-carboxyvinyltransferase: MYY_1130, MYY_1889.
6) UDP-N-acetyl-3-(1-carboxyvinyl)-D-glucosamine => UDP-N-acetylmuramate. UDP-N-acetylmuramate + NAD+ <=> UDP-N-acetyl-3-(1-carboxyvinyl)-D-glucosamine + NADH + H+ (R03191, EC 1.3.1.98). Catalysed by UDP-N-acetylmuramate dehydrogenase: murB (MYY_0900). Alternatively: UDP-N-acetylmuramate + NADP+ <=> UDP-N-acetyl-3-(1-carboxyvinyl)-D-glucosamine + NADPH + H+ (R03192, EC 1.3.1.98). Catalysed by UDP-N-acetylmuramate dehydrogenase: murB.

[UDP-Glc biosynthesis, Glc => UDP-Glc (module M00549, complete in this genome)]
1) alpha-D-Glucose => alpha-D-Glucose 6-phosphate. ATP + alpha-D-Glucose <=> ADP + alpha-D-Glucose 6-phosphate (R01786, EC 2.7.1.2). Catalysed by glucokinase: MYY_0713.
2) alpha-D-Glucose 6-phosphate <=> D-Glucose 1-phosphate. D-Glucose 1-phosphate <=> alpha-D-Glucose 6-phosphate (R00959, EC 5.4.2.2). Catalysed by phosphoglucomutase: MYY_1427.
3) D-Glucose 1-phosphate <=> UDP-glucose. UTP + D-Glucose 1-phosphate <=> Diphosphate + UDP-glucose (R00289, EC 2.7.7.9). Catalysed by UTP--glucose-1-phosphate uridylyltransferase: MYY_2011.

[UDP-Gal biosynthesis, Gal => UDP-Gal (module M00554, complete in this genome)]
1) alpha-D-Galactose => alpha-D-Galactose 1-phosphate. ATP + alpha-D-Galactose <=> ADP + alpha-D-Galactose 1-phosphate (R01092, EC 2.7.1.6). Catalysed by galactokinase: MYY_1748.
2) alpha-D-Galactose 1-phosphate <=> UDP-alpha-D-galactose. UDP-glucose + alpha-D-Galactose 1-phosphate <=> D-Glucose 1-phosphate + UDP-alpha-D-galactose (R00955, EC 2.7.7.12). Catalysed by UDPglucose--hexose-1-phosphate uridylyltransferase: MYY_1728, MYY_1747.

[Further reactions]
* D-Fructose 6-phosphate <=> D-Mannose 6-phosphate. D-Mannose 6-phosphate <=> D-Fructose 6-phosphate (R00772, EC 5.3.1.8). Catalysed by mannose-6-phosphate isomerase: MYY_0772.
* UDP-glucose <=> UDP-alpha-D-galactose (R00291, EC 5.1.3.2). Catalysed by UDP-glucose 4-epimerase: MYY_1537, MYY_1727, MYY_1762.
* D-Glucosamine 6-phosphate => D-Fructose 6-phosphate. D-Glucosamine 6-phosphate + H2O <=> D-Fructose 6-phosphate + Ammonia (R00765, EC 3.5.99.6). Catalysed by glucosamine-6-phosphate deaminase: MYY_0875.
* UDP-N-acetyl-alpha-D-glucosamine <=> UDP-N-acetyl-D-mannosamine (R00420, EC 5.1.3.14). Catalysed by UDP-N-acetylglucosamine 2-epimerase (non-hydrolysing): MYY_0436.
* N-Acetyl-D-mannosamine 6-phosphate <=> N-Acetyl-D-glucosamine 6-phosphate. N-Acetyl-D-glucosamine 6-phosphate <=> N-Acetyl-D-mannosamine 6-phosphate (R02087, EC 5.1.3.9). Catalysed by N-acylglucosamine-6-phosphate 2-epimerase: MYY_1608.
* N-Acetyl-D-glucosamine 6-phosphate => D-Glucosamine 6-phosphate. N-Acetyl-D-glucosamine 6-phosphate + H2O <=> D-Glucosamine 6-phosphate + Acetate (R02059, EC 3.5.1.25). Catalysed by N-acetylglucosamine-6-phosphate deacetylase: MYY_1975.
* Chitobiose => N-Acetyl-D-glucosamine. Chitobiose + H2O <=> 2 N-Acetyl-D-glucosamine (R00022, EC 3.2.1.52). Catalysed by hexosaminidase: MYY_0132, MYY_2061.
* alpha-D-Glucose 6-phosphate <=> beta-D-Fructose 6-phosphate (R02740, EC 5.3.1.9). Catalysed by glucose-6-phosphate isomerase: pgi (MYY_1989).
* alpha-D-Glucose 6-phosphate <=> D-Fructose 6-phosphate (R13199, EC 5.3.1.9). Catalysed by glucose-6-phosphate isomerase: pgi.
* D-Glucose 1-phosphate <=> ADP-glucose. ATP + D-Glucose 1-phosphate <=> Diphosphate + ADP-glucose (R00948, EC 2.7.7.27). Catalysed by glucose-1-phosphate adenylyltransferase: glgC (MYY_1169), MYY_1170.
* D-Glucose 1-phosphate => dTDP-glucose. dTTP + D-Glucose 1-phosphate <=> Diphosphate + dTDP-glucose (R02328, EC 2.7.7.24). Catalysed by glucose-1-phosphate thymidylyltransferase: MYY_0437.
* D-Mannose => D-Mannose 6-phosphate. Protein N(pi)-phospho-L-histidine + D-Mannose <=> Protein histidine + D-Mannose 6-phosphate (R02630, EC 2.7.1.191). Catalysed by mannose PTS system EIIA component: MYY_0138, MYY_2084; mannose PTS system EIIAB component: MYY_0363; mannose PTS system EIIC component: MYY_0136, MYY_0362, MYY_2082; mannose PTS system EIID component: MYY_0137, MYY_0361, MYY_2081.
* D-Fructose => D-Fructose 6-phosphate. ATP + D-Fructose <=> ADP + D-Fructose 6-phosphate (R00760, EC 2.7.1.4). Catalysed by fructokinase: MYY_1641.
* D-Glucose => alpha-D-Glucose 6-phosphate. Protein N(pi)-phospho-L-histidine + D-Glucose <=> Protein histidine + alpha-D-Glucose 6-phosphate (R02738, EC 2.7.1.199). Catalysed by glucose PTS system EIICB or EIICBA component: MYY_1607.
* N-Acetyl-D-galactosamine => N-Acetyl-D-galactosamine 6-phosphate. N-Acetyl-D-galactosamine + Protein N(pi)-phospho-L-histidine <=> N-Acetyl-D-galactosamine 6-phosphate + Protein histidine (R08366, EC 2.7.1.-). Catalysed by N-acetylgalactosamine PTS system EIIA component: MYY_0403; N-acetylgalactosamine PTS system EIIB component: MYY_0405; N-acetylgalactosamine PTS system EIIC component: MYY_0406; N-acetylgalactosamine PTS system EIID component: MYY_0407.
* D-Galactosamine => D-Galactosamine 6-phosphate. D-Galactosamine + Protein N(pi)-phospho-L-histidine <=> D-Galactosamine 6-phosphate + Protein histidine (R08367, EC 2.7.1.-). Catalysed by N-acetylgalactosamine PTS system EIIA component: MYY_0403.

[Modules complete in this genome]
* UDP-Glc biosynthesis, Glc => UDP-Glc (M00549)
* UDP-Gal biosynthesis, Gal => UDP-Gal (M00554)
* UDP-GlcNAc biosynthesis, prokaryotes, Fru-6P => UDP-GlcNAc (M00909)
* UDP-MurNAc biosynthesis, Fru-6P => UDP-MurNAc (M00995)
